One subsystem of AGORA2 Aeromonas veronii AMC34, a genome-scale metabolic model of Aeromonas veronii AMC34, version 2.01: 19 reactions and 20 genes.

- Acetyl-CoA + Butanoyl-CoA <=> 3-Oxohexanoyl-CoA + CoA in the cytosol. acetyl-CoA C-acyltransferase (butanoyl-CoA) (r) (EC 2.3.1.16), encoded by (HMPREF1168_RS04720 or WP_005342451.1 or WP_005345307.1 or HMPREF1168_RS13725) or (HMPREF1168_RS04720 or HMPREF1168_RS13665 or HMPREF1168_RS13725 or WP_005345282.1). MetaNetX MNXR343.
- Acetyl-CoA + Hexanoyl-CoA (n-C6:0CoA) <=> 3-Oxooctanoyl-CoA + CoA in the cytosol. acetyl-CoA C-acyltransferase (hexanoyl-CoA) (r) (EC 2.3.1.16), encoded by WP_005342451.1 or HMPREF1168_RS04720 or WP_005345307.1 or HMPREF1168_RS13725. MetaNetX MNXR344.
- Acetyl-CoA + Octanoyl-CoA (n-C8:0CoA) <=> 3-Oxodecanoyl-CoA + CoA in the cytosol. acetyl-CoA C-acyltransferase (octanoyl-CoA) (r) (EC 2.3.1.16), encoded by WP_005345307.1 or HMPREF1168_RS13725 or WP_005342451.1 or HMPREF1168_RS04720. MetaNetX MNXR345.
- Acetyl-CoA + Decanoyl-CoA (n-C10:0CoA) <=> 3-Oxododecanoyl-CoA + CoA in the cytosol. acetyl-CoA C-acyltransferase (decanoyl-CoA) (r) (EC 2.3.1.16), encoded by WP_005345307.1 or HMPREF1168_RS13725 or WP_005342451.1 or HMPREF1168_RS04720. MetaNetX MNXR346.
- Acetyl-CoA + Dodecanoyl-CoA (n-C12:0CoA) <=> 3-Oxotetradecanoyl-CoA + CoA in the cytosol. acetyl-CoA C-acyltransferase (dodecanoyl-CoA) (r) (EC 2.3.1.16), encoded by HMPREF1168_RS04720 or WP_005342451.1 or WP_005345307.1 or HMPREF1168_RS13725. MetaNetX MNXR347.
- Acetyl-CoA + Tetradecanoyl-CoA (n-C14:0CoA) <=> 3-oxopalmitoyl-CoA(4-) + CoA in the cytosol. acetyl-CoA C-acyltransferase (tetradecanoyl-CoA) (r) (EC 2.3.1.16), encoded by WP_005342451.1 or HMPREF1168_RS04720 or HMPREF1168_RS13725 or WP_005345307.1. MetaNetX MNXR348.
- cis,cis-11,14-eicosadienoyl-CoA + H2O => CoA + Cis,Cis-11,14-Eicosadienoic Acid + H+ in the cytosol. Acylcoa Hydrolase, Cis, Cis-11, 14-Eicosadienoyl Coenzyme A, encoded by WP_005342037.1 or HMPREF1168_RS03365.
- (13Z,16Z)-Docosadi-13,16-enoyl-CoA + H2O <=> CoA + 13,16-Docosadienoic acid + 2 H+ in the cytosol. (13Z,16Z)-Docosadi-13,16-enoyl-CoA hydrolase, encoded by HMPREF1168_RS03365 or WP_005342037.1.
- H2O + Octanoyl-ACP (n-C8:0ACP) => acyl carrier protein + H+ + octanoate (n-C8:0) in the cytosol. fatty-acyl-ACP hydrolase (EC 3.1.2.21), encoded by HMPREF1168_RS03365 or WP_005342037.1. MetaNetX MNXR82687.
- acyl carrier protein + Acetyl-CoA <=> Acetyl-ACP + CoA in the cytosol. Acetyl Coenzyme A Acp Transacylase (EC 2.3.1.38), encoded by ((HMPREF1168_RS08555 or HMPREF1168_RS14315) and HMPREF1168_RS14295) or WP_005343204.1. MetaNetX MNXR35617.
- Decanoyl-ACP (n-C10:0ACP) + H2O <=> acyl carrier protein + caprate + H+ in the cytosol. fatty-acyl-ACP hydrolase, encoded by HMPREF1168_RS03365 or WP_005342037.1.
- acyl carrier protein + Malonyl-CoA <=> CoA + Malonyl-[acyl-carrier protein] in the cytosol. Malonyl Coenzyme A-Acp Transacylase (EC 2.3.1.85), encoded by WP_005345546.1 or HMPREF1168_RS14310. MetaNetX MNXR35619.
- (S)-3-Hydroxyacyl-CoA + NAD+ <=> 3-Oxoacyl-CoA + H+ + NADH in the cytosol. (3S)-3-Hydroxyacyl-CoA:NAD+ oxidoreductase, encoded by HMPREF1168_RS04725 or HMPREF1168_RS13730.
- clupanodonyl CoA + H2O => clupanodonic acid + CoA + H+ in the cytosol. Palmitoyl Coenzyme A Hydrolase (EC 3.1.2.2), encoded by HMPREF1168_RS03365 or WP_005342037.1.
- 11Z,14Z,17Z-Eicosatrienoyl Coenzyme A + H2O => 11,14,17-Eicosatrienoic acid + CoA + H+ in the cytosol. Palmitoyl Coenzyme A Hydrolase (EC 3.1.2.2), encoded by WP_005342037.1 or HMPREF1168_RS03365.
- adrenyl coenzyme A + H2O => adrenic acid + CoA + H+ in the cytosol. Palmitoyl Coenzyme A Hydrolase (EC 3.1.2.2), encoded by HMPREF1168_RS03365 or WP_005342037.1.
- (9Z,11E,14Z)-(13S)-13-Hydroperoxyoctadeca-9,11,14-trienoic acid <=> (9Z,15Z)-(13S)-12,13-Epoxyoctadeca-9,11,15-trienoic acid + H2O in the cytosol. (9Z,11E,15Z)-(13S)-hydroperoxyoctadeca-9,11,15-trienoate 12,13-hydro-lyase [(9Z,15Z)-(13S)-12,13-epoxyoctadeca-9,11,15-trienoate... <Preview truncated at 128 characters>, encoded by WP_005346215.1.
- O2 + Palmitoyl-CoA (n-C16:0CoA) + All-trans-Retinol => Retinyl Palmitate + CoA + H2O in the cytosol. Palmitoyl-CoA:retinol O-acyltransferase, encoded by HMPREF1168_RS00625 or WP_005341131.1.
- H2O + leukotriene C4(2-) <=> L-glutamate + Leukotriene D4 in the cytosol. (5-Glutamyl)-Peptide:Amino-Acid 5-Glutamyltransferase Arachidonic Acid Metabolism (EC 3.4.19.14), encoded by WP_005344727.1. MetaNetX MNXR100134.

Genes: HMPREF1168_RS04720, WP_005342451.1, WP_005345307.1, HMPREF1168_RS13725, HMPREF1168_RS13665, WP_005345282.1, HMPREF1168_RS08555, HMPREF1168_RS14315, HMPREF1168_RS14295, WP_005343204.1, WP_005342037.1, HMPREF1168_RS03365, HMPREF1168_RS04725, HMPREF1168_RS13730, WP_005346215.1, WP_005345546.1, HMPREF1168_RS14310, HMPREF1168_RS00625, WP_005341131.1, WP_005344727.1

Subsystem: Fatty acid oxidation